One subsystem of Path2Models BMID000000141840, a genome-scale metabolic model of Thermofilum pendens (strain Hrk 5): 21 reactions and 28 genes.
The model assigns no subsystems; reactions are grouped by the KEGG pathway of their KEGG reaction, so a group may be only a fragment of its pathway. Arrows are two-way because the pipeline did not curate directions.

1. D-fructose-1,6-bisphosphate D-glyceraldehyde-3-phosphate-lyase (glycerone-phosphate-forming), EC 4.1.2.13
   D-fructofuranose 1,6-bisphosphate(4-) <-> D-glyceraldehyde 3-phosphate + glycerone phosphate  (intracellular)
   Genes: fbp or TPEN_RS04315 or fba or MetaCyc_GHSG_888_MONOMER or MetaCyc_GHSG_1704_MONOMER
   KEGG R01068, R01070

2. 2-deoxy-D-ribose-5-phosphate acetaldehyde-lyase (D-glyceraldehyde-3-phosphate-forming), EC 4.1.2.4
   D-glyceraldehyde 3-phosphate + acetaldehyde <-> 2-deoxy-D-ribofuranose 5-phosphate(2-)  (intracellular)
   Genes: deoC or MetaCyc_GHSG_811_MONOMER
   KEGG R01066

3. R02750, EC 2.7.1.15
   H(+) + 2-deoxy-D-ribofuranose 5-phosphate(2-) + ADP <-> ATP + Deoxyribose  (intracellular)
   Genes: TPEN_RS03895 or TPEN_RS08420
   KEGG R02750

4. D-glyceraldehyde 3-phosphate:NADP+ oxidoreductase, EC 1.2.1.9
   H2O + NADP(+) + D-glyceraldehyde 3-phosphate <-> 2 H(+) + 3-phospho-D-glycerate + NADPH  (intracellular)
   Genes: TPEN_RS00465 or TPEN_RS00875 or TPEN_RS07235 or TPEN_RS09260
   KEGG R01058

5. D-Fructose-1,6-bisphosphate 1-phosphohydrolase, EC 3.1.3.11
   H2O + D-fructofuranose 1,6-bisphosphate(4-) <-> beta-D-fructofuranose 6-phosphate(2-) + phosphate  (intracellular)
   Genes: fbp
   KEGG R00762, R04780

6. alpha-D-Glucose 6-phosphate ketol-isomerase, EC 5.3.1.9
   beta-D-fructofuranose 6-phosphate(2-) <-> alpha-D-glucose 6-phosphate(2-)  (intracellular)
   Genes: TPEN_RS03415
   KEGG R02740

7. alpha-D-Glucose 6-phosphate ketol-isomerase, EC 5.1.3.15, 5.3.1.9
   alpha-D-glucose 6-phosphate(2-) <-> beta-D-glucose 6-phosphate(2-)  (intracellular)
   Genes: TPEN_RS03415
   KEGG R02739

8. D-arabino-hex-3-ulose-6-phosphate isomerase, EC 5.3.1.27
   beta-D-fructofuranose 6-phosphate(2-) <-> D-arabino-hex-3-ulose 6-phosphate(2-)  (intracellular)
   Genes: hxlB
   KEGG R05339, R09780

9. D-arabino-hex-3-ulose-6-phosphate formaldehyde-lyase (D-ribulose-5-phosphate-forming), EC 4.1.2.-, 4.1.2.43
   D-ribulose 5-phosphate(2-) + formaldehyde <-> D-arabino-hex-3-ulose 6-phosphate(2-)  (intracellular)
   Genes: TPEN_RS01895
   KEGG R05338

10. ATP:D-fructose-6-phosphate 1-phosphotransferase, EC 2.7.1.11
   H(+) + D-fructofuranose 1,6-bisphosphate(4-) + ADP <-> ATP + beta-D-fructofuranose 6-phosphate(2-)  (intracellular)
   Genes: fbp
   KEGG R00756, R04779

11. ADP:D-fructose-6-phosphate 1-phosphotransferase, EC 2.7.1.146
   H(+) + AMP + D-fructofuranose 1,6-bisphosphate(4-) <-> ADP + beta-D-fructofuranose 6-phosphate(2-)  (intracellular)
   Genes: fbp
   KEGG R05805, R09084

12. ATP:D-ribose-5-phosphate diphosphotransferase, EC 2.7.6.1
   H(+) + AMP + 5-phosphoribosyl diphosphate <-> ATP + D-ribose 5-phosphate  (intracellular)
   Genes: prs or prs or MetaCyc_GHSG_327_MONOMER or MetaCyc_GHSG_398_MONOMER
   KEGG R01049

13. ATP:D-ribose 5-phosphotransferase, EC 2.7.1.15
   H(+) + ADP + D-ribose 5-phosphate <-> ATP + beta-D-ribose  (intracellular)
   Genes: TPEN_RS03895 or TPEN_RS08420
   KEGG R01051

14. D-ribose-5-phosphate aldose-ketose-isomerase, EC 5.3.1.20, 5.3.1.6
   D-ribulose 5-phosphate(2-) <-> D-ribose 5-phosphate  (intracellular)
   Genes: rpiA or TPEN_RS06365 or MetaCyc_GHSG_337_MONOMER
   KEGG R01056

15. ATP:D-Gluconate 6-phosphotransferase, EC 2.7.1.12
   H(+) + 6-phosphonatooxy-D-gluconate + ADP <-> ATP + D-gluconate  (intracellular)
   Genes: TPEN_RS08255 or TPEN_RS08285
   KEGG R01737

16. D-Glucono-1,5-lactone lactonohydrolase, EC 3.1.1.17
   H2O + D-glucono-1,5-lactone <-> H(+) + D-gluconate  (intracellular)
   KEGG R01519

17. D-gluconate hydro-lyase (2-dehydro-3-deoxy-D-gluconate-forming), EC 4.2.1.39
   H2O + 2-dehydro-3-deoxy-D-gluconate <-> D-gluconate  (intracellular)
   Genes: MetaCyc_GHSG_1893_MONOMER
   KEGG R01538

18. ATP:(R)-glycerate 2-phosphotransferase, EC 2.7.1.165, 2.7.1.31
   H(+) + 2-phospho-D-glycerate + ADP <-> D-glycerate + ATP  (intracellular)
   Genes: TPEN_RS01030 or MetaCyc_GHSG_209_MONOMER
   KEGG R08572

19. glyceraldehyde ferredoxin oxidoreductase, EC 1.2.7.5
   H(+) + reduced ferredoxin + D-glycerate <-> oxidized ferredoxin + H2O + D-glyceraldehyde  (intracellular)
   Genes: TPEN_RS00465 or TPEN_RS00875 or TPEN_RS07235 or TPEN_RS09260
   KEGG R08571

20. R08570, EC 4.1.2.-, 4.1.2.14, 4.1.2.21
   pyruvate + D-glyceraldehyde <-> 2-dehydro-3-deoxy-D-gluconate  (intracellular)
   KEGG R08570

21. beta-D-Glucose:NADP+ 1-oxoreductase, EC 1.1.1.119, 1.1.1.47
   H(+) + D-glucono-1,5-lactone + NADPH <-> beta-D-glucose + NADP(+)  (intracellular)
   Genes: MetaCyc_GHSG_1572_MONOMER
   KEGG R01521

Genes: fbp, TPEN_RS04315, fba, MetaCyc_GHSG_888_MONOMER, MetaCyc_GHSG_1704_MONOMER, TPEN_RS03415, TPEN_RS03895, TPEN_RS08420, deoC, MetaCyc_GHSG_811_MONOMER, prs, MetaCyc_GHSG_327_MONOMER, MetaCyc_GHSG_398_MONOMER, rpiA, TPEN_RS06365, MetaCyc_GHSG_337_MONOMER, TPEN_RS08255, TPEN_RS08285, TPEN_RS00465, TPEN_RS00875, TPEN_RS07235, TPEN_RS09260, TPEN_RS01030, MetaCyc_GHSG_209_MONOMER, TPEN_RS01895, hxlB, MetaCyc_GHSG_1893_MONOMER, MetaCyc_GHSG_1572_MONOMER

Subsystem: Pentose phosphate pathway